One subsystem of Gut microbiome atlas model msp_0360, a genome-scale metabolic model of [Clostridium] asparagiforme == lavalense (metagenomic species pangenome msp_0360): 12 reactions.
The model file names no subsystems; reactions are grouped by the subsystem or pathway that their identifiers have in BiGG, VMH, KEGG or MetaCyc, so a group may be only a fragment of its pathway.

reaction | equation | compartment | EC | gene rule | PMID
L-2-Aminoadipate:2-oxoglutarate aminotransferase | 2-Oxoglutarate + L-2-Aminoadipate <-> L-Glutamate + 2-Oxoadipate | cytosol | 2.6.1.39 | - | -
Acetyl-L,L-diaminopimelate aminotransferase | 2-Oxoglutarate + N-acetyl-LL-2,6-diaminopimelate <-> L-Glutamate + L-2-Acetamido-6-oxopimelate | cytosol | 2.6.1.- | - | -
Acetyl-CoA:L-2,3,4,5-tetrahydrodipicolinate N2-acetyltransferase | H2O + Acetyl-CoA + tetrahydrodipicolinate <-> CoA + L-2-Acetamido-6-oxopimelate | cytosol | 2.3.1.89 | - | -
N6-Acetyl-LL-2,6-diaminoheptanedioate amidohydrolase | H2O + N-acetyl-LL-2,6-diaminopimelate -> Acetate + LL-2,6-Diaminopimelate | cytosol | 3.5.1.47 | - | -
N-Succinyl-LL-2,6-diaminoheptanedioate amidohydrolase | H2O + N-Succinyl-L-2,6-diaminopimelate <-> Succinate + LL-2,6-Diaminopimelate | cytosol | 3.5.1.18 | - | -
LL-2,6-Diaminoheptanedioate 2-epimerase | LL-2,6-Diaminopimelate <-> meso-2,6-Diaminopimelate | cytosol | 5.1.1.7 | - | -
meso-2,6-Diaminoheptanedioate carboxy-lyase | H+ + meso-2,6-Diaminopimelate -> CO2 + L-Lysine | cytosol | 4.1.1.20 | - | -
UDP-N-acetylmuramoyl-L-alanyl-D-glutamate:meso-2,6- | ATP + meso-2,6-Diaminopimelate + UDP-N-acetylmuramoyl-L-alanyl-D-glutamate -> ADP + Phosphate + H+ + UDP-N-acetylmuramoyl-L-alanyl-D-gamma-glutamyl-meso-2-6-diaminopimelate | cytosol | 6.3.2.13 | - | -
UDP-N-acetylmuramoyl-L-alanyl-D-glutamyl-meso-2,6- | ATP + Ala-Ala + UDP-N-acetylmuramoyl-L-alanyl-D-gamma-glutamyl-meso-2-6-diaminopimelate -> ADP + Phosphate + H+ + UDP-N-acetylmuramoyl-L-alanyl-D-glutamyl-6-carboxy-L-lysyl-D-alanyl- D-alanine | cytosol | 6.3.2.10, 6.3.2.15 | - | -
LL-2,6-diaminoheptanedioate:2-oxoglutarate aminotransferase | 2-Oxoglutarate + LL-2,6-Diaminopimelate -> H2O + L-Glutamate + H+ + tetrahydrodipicolinate | cytosol | 2.6.1.83 | - | -
2,3,4,5-Tetrahydrodipicolinate:NAD+ oxidoreductase | NAD + tetrahydrodipicolinate <-> NADH + H+ + Dihydrodipicolinate | cytosol | 1.3.1.26 | - | -
2,3,4,5-Tetrahydrodipicolinate:NADP+ oxidoreductase | NADP + tetrahydrodipicolinate <-> NADPH + H+ + Dihydrodipicolinate | cytosol | 1.3.1.26 | - | -

Subsystem: Lysine biosynthesis